One subsystem of iSBO_1134 (pascalaldo/bigg_models_data), a genome-scale metabolic model of an organism or community that the file does not name: 38 reactions and 29 genes.

1. D-alanine-D-alanine dipeptidase, EC 3.4.13.22
   H2O + D-Alanyl-D-alanine -> 2 D-Alanine  (cytosol)
   Genes: SBO_1569

2. murein D,D-endopeptidase (murein3px4p) (periplasm)
   H2O + two disacharide linked murein units, tripeptide crosslinked tetrapeptide (A2pm->D-ala) (middle of chain) -> two linked disacharide tetrapeptide and tripeptide murein units (uncrosslinked, middle of chain)  (periplasm)
   Genes: SBO_3200 or SBO_2365 or SBO_1010

3. murein lytic transglycosylase (murein4p3p) (periplasm)
   two linked disacharide tetrapeptide and tripeptide murein units (uncrosslinked, middle of chain) -> N-Acetyl-D-glucosamine(anhydrous)N-Acetylmuramyl-tripeptide + N-Acetyl-D-glucosamine(anhydrous)N-Acetylmuramyl-tetrapeptide  (periplasm)
   Genes: SBO_1880 or SBO_2586 or SBO_3027 or SBO_4455 or SBO_2696 or SBO_2817

4. N-Acetyl-D-glucosamine(anhydrous)N-Acetylmuramyl-tripeptide amidase (periplasm)
   H2O + N-Acetyl-D-glucosamine(anhydrous)N-Acetylmuramyl-tripeptide -> L-alanine-D-glutamate-meso-2,6-diaminoheptanedioate + N-Acetyl-D-glucosamine(anhydrous)N-Acetylmuramic acid  (periplasm)
   Genes: SBO_2460 or SBO_2707 or SBO_4287

5. tripeptide (LalaDgluMdap) transport via ABC system (periplasm)
   H2O [cytosol] + ATP [cytosol] + L-alanine-D-glutamate-meso-2,6-diaminoheptanedioate [periplasm] -> H+ [cytosol] + Phosphate [cytosol] + L-alanine-D-glutamate-meso-2,6-diaminoheptanedioate [cytosol] + ADP [cytosol]
   Genes: SBO_1733 and SBO_1823 and SBO_1822 and SBO_1821 and SBO_1820

6. L-alanyl-gamma-D-glutamyl-meso-diaminopimelate hydrolase
   H2O + L-alanine-D-glutamate-meso-2,6-diaminoheptanedioate -> meso-2,6-Diaminoheptanedioate + L-alanine-D-glutamate  (cytosol)
   Genes: SBO_1744

7. L-alanyl-gamma-glutamate epimerase, EC 5.1.1.20
   L-alanine-D-glutamate <-> L-alanine-L-glutamate  (cytosol)
   Genes: SBO_1745

8. L-alanyl-gamma-L-glutamate peptidase, EC 3.4.13.18
   H2O + L-alanine-L-glutamate -> L-Alanine + L-Glutamate  (cytosol)
   Genes: SBO_0243

9. UDP-N-acetylmuramate:L-alanyl-gamma-D-glutamyl-meso-diaminopimelate ligase
   UDP-N-acetylmuramate + ATP + L-alanine-D-glutamate-meso-2,6-diaminoheptanedioate -> Phosphate + H+ + UDP-N-acetylmuramoyl-L-alanyl-D-gamma-glutamyl-meso-2,6-diaminopimelate + ADP  (cytosol)
   Genes: SBO_4213

10. GlcNAc-anhMurNAc transport in via proton symport (periplasm)
   H+ [periplasm] + N-Acetyl-D-glucosamine(anhydrous)N-Acetylmuramic acid [periplasm] -> N-Acetyl-D-glucosamine(anhydrous)N-Acetylmuramic acid [cytosol] + H+ [cytosol]
   Genes: SBO_0327

11. N-Acetyl-D-glucosamine(anhydrous)N-Acetylmuramyl beta -1,4-N-acetylglucosaminidase
   H2O + N-Acetyl-D-glucosamine(anhydrous)N-Acetylmuramic acid -> 1,6-anhydrous-N-Acetylmuramate + N-Acetyl-D-glucosamine  (cytosol)
   Genes: SBO_1954

12. N-acetylglucosamine kinase, EC 2.7.1.59
   ATP + N-Acetyl-D-glucosamine -> N-Acetyl-D-glucosamine 6-phosphate + H+ + ADP  (cytosol)
   Genes: SBO_1942

13. 1,6-anhydrous-N-Acetylmuramate kinase
   H2O + ATP + 1,6-anhydrous-N-Acetylmuramate -> H+ + N-acetylmuramate 6-phosphate + ADP  (cytosol)
   Genes: SBO_1494

14. GlcNAc-anhMurNAc tripeptide transport in via proton symport (periplasm)
   H+ [periplasm] + N-Acetyl-D-glucosamine(anhydrous)N-Acetylmuramyl-tripeptide [periplasm] -> H+ [cytosol] + N-Acetyl-D-glucosamine(anhydrous)N-Acetylmuramyl-tripeptide [cytosol]
   Genes: SBO_0327

15. N-Acetyl-D-glucosamine(anhydrous)N-Acetylmuramyl-tripeptide amidase
   H2O + N-Acetyl-D-glucosamine(anhydrous)N-Acetylmuramyl-tripeptide -> N-Acetyl-D-glucosamine(anhydrous)N-Acetylmuramic acid + L-alanine-D-glutamate-meso-2,6-diaminoheptanedioate  (cytosol)
   Genes: SBO_0099

16. N-Acetyl-D-glucosamine(anhydrous)N-Acetylmuramyl-tripeptide beta -1,4-N-acetylglucosaminidase
   H2O + N-Acetyl-D-glucosamine(anhydrous)N-Acetylmuramyl-tripeptide -> 1,6-anhydrous-N-Acetylmuramyl-tripeptide + N-Acetyl-D-glucosamine  (cytosol)
   Genes: SBO_1954

17. anhydrous-N-Acetylmuramyl-tripeptide amidase
   H2O + 1,6-anhydrous-N-Acetylmuramyl-tripeptide -> 1,6-anhydrous-N-Acetylmuramate + L-alanine-D-glutamate-meso-2,6-diaminoheptanedioate  (cytosol)
   Genes: SBO_0099

18. N-Acetyl-D-glucosamine(anhydrous)N-Acetylmuramyl-tetrapeptide amidase (periplasm)
   H2O + N-Acetyl-D-glucosamine(anhydrous)N-Acetylmuramyl-tetrapeptide -> L-alanine-D-glutamate-meso-2,6-diaminoheptanedioate-D-alanine + N-Acetyl-D-glucosamine(anhydrous)N-Acetylmuramic acid  (periplasm)
   Genes: SBO_2460 or SBO_2707 or SBO_4287

19. tetrapeptide L,D-carboxypeptidase (periplasm)
   L-alanine-D-glutamate-meso-2,6-diaminoheptanedioate-D-alanine + H2O -> L-alanine-D-glutamate-meso-2,6-diaminoheptanedioate + D-Alanine  (periplasm)

20. tetrapeptide (LalaDgluMdapDala) transport via ABC system (periplasm)
   H2O [cytosol] + ATP [cytosol] + L-alanine-D-glutamate-meso-2,6-diaminoheptanedioate-D-alanine [periplasm] -> H+ [cytosol] + Phosphate [cytosol] + L-alanine-D-glutamate-meso-2,6-diaminoheptanedioate-D-alanine [cytosol] + ADP [cytosol]
   Genes: SBO_1824 and SBO_1823 and SBO_1822 and SBO_1821 and SBO_1820

21. tetrapeptide L,D-carboxypeptidase
   H2O + L-alanine-D-glutamate-meso-2,6-diaminoheptanedioate-D-alanine -> D-Alanine + L-alanine-D-glutamate-meso-2,6-diaminoheptanedioate  (cytosol)
   Genes: SBO_1879

22. UDP-N-acetylmuramate:L-alanyl-gamma-D-glutamyl-meso-diaminopimelate-D-alanine ligase
   UDP-N-acetylmuramate + ATP + L-alanine-D-glutamate-meso-2,6-diaminoheptanedioate-D-alanine -> ADP + Phosphate + H+ + UDP-N-acetylmuramoyl-L-alanyl-D-gamma-glutamyl-meso-2,6-diaminopimelate-D-alanine  (cytosol)
   Genes: SBO_4213

23. UDP-N-acetylmuramoyl-L-alanyl-D-gamma-glutamyl-meso-2,6-diaminopimelate-D-alanine L,D-carboxypeptidase
   H2O + UDP-N-acetylmuramoyl-L-alanyl-D-gamma-glutamyl-meso-2,6-diaminopimelate-D-alanine -> UDP-N-acetylmuramoyl-L-alanyl-D-gamma-glutamyl-meso-2,6-diaminopimelate + D-Alanine  (cytosol)
   Genes: SBO_1879

24. N-Acetyl-D-glucosamine(anhydrous)N-Acetylmuramyl-tetrapeptide L,D-carboxypeptidase (periplasmic)
   H2O + N-Acetyl-D-glucosamine(anhydrous)N-Acetylmuramyl-tetrapeptide -> N-Acetyl-D-glucosamine(anhydrous)N-Acetylmuramyl-tripeptide + D-Alanine  (periplasm)

25. GlcNAc-anhMurNAc tetrapeptide transport in via proton symport (periplasm)
   H+ [periplasm] + N-Acetyl-D-glucosamine(anhydrous)N-Acetylmuramyl-tetrapeptide [periplasm] -> H+ [cytosol] + N-Acetyl-D-glucosamine(anhydrous)N-Acetylmuramyl-tetrapeptide [cytosol]
   Genes: SBO_0327

26. N-Acetyl-D-glucosamine(anhydrous)N-Acetylmuramyl-tetrapeptide amidase
   H2O + N-Acetyl-D-glucosamine(anhydrous)N-Acetylmuramyl-tetrapeptide -> N-Acetyl-D-glucosamine(anhydrous)N-Acetylmuramic acid + L-alanine-D-glutamate-meso-2,6-diaminoheptanedioate-D-alanine  (cytosol)
   Genes: SBO_0099

27. N-Acetyl-D-glucosamine(anhydrous)N-Acetylmuramyl-tetrapeptide L,D-carboxypeptidase
   H2O + N-Acetyl-D-glucosamine(anhydrous)N-Acetylmuramyl-tetrapeptide -> N-Acetyl-D-glucosamine(anhydrous)N-Acetylmuramyl-tripeptide + D-Alanine  (cytosol)
   Genes: SBO_1879

28. N-Acetyl-D-glucosamine(anhydrous)N-Acetylmuramyl-tetrapeptide beta -1,4-N-acetylglucosaminidase
   H2O + N-Acetyl-D-glucosamine(anhydrous)N-Acetylmuramyl-tetrapeptide -> N-Acetyl-D-glucosamine + 1,6-anhydrous-N-Acetylmuramyl-tetrapeptide  (cytosol)
   Genes: SBO_1954

29. anhydrous-N-Acetylmuramyl-tetrapeptide amidase
   H2O + 1,6-anhydrous-N-Acetylmuramyl-tetrapeptide -> 1,6-anhydrous-N-Acetylmuramate + L-alanine-D-glutamate-meso-2,6-diaminoheptanedioate-D-alanine  (cytosol)
   Genes: SBO_0099

30. anhydrous-N-Acetylmuramyl-tetrapeptide L,D-carboxypeptidase
   H2O + 1,6-anhydrous-N-Acetylmuramyl-tetrapeptide -> 1,6-anhydrous-N-Acetylmuramyl-tripeptide + D-Alanine  (cytosol)
   Genes: SBO_1879

31. murein D,D-endopeptidase (murein5px4p) (periplasm)
   two disacharide linked murein units, pentapeptide crosslinked tetrapeptide (A2pm->D-ala) (middle of chain) + H2O -> two linked disacharide pentapeptide and tetrapeptide murein units (uncrosslinked, middle of chain)  (periplasm)
   Genes: SBO_3200 or SBO_2365 or SBO_1010

32. murein D,D-endopeptidase (murein4px4px4p) (periplasm)
   three disacharide linked murein units (tetrapeptide crosslinked tetrapeptide (A2pm->D-ala) & tetrapeptide corsslinked tetrapeptide (A2pm->D-ala)) (middle of chain) + H2O -> three disacharide linked murein units (tetrapeptide crosslinked tetrapeptide (A2pm->D-ala), one uncrosslinked tetrapaptide) (middle of chain)  (periplasm)
   Genes: SBO_3200 or SBO_2365 or SBO_1010

33. murein lytic transglycosylase (murein4px4p4p) (periplasm)
   three disacharide linked murein units (tetrapeptide crosslinked tetrapeptide (A2pm->D-ala), one uncrosslinked tetrapaptide) (middle of chain) -> N-Acetyl-D-glucosamine(anhydrous)N-Acetylmuramyl-tetrapeptide + two disacharide linked murein units, tetrapeptide corsslinked tetrapeptide (A2pm->D-ala) (middle of chain)  (periplasm)
   Genes: SBO_2817 or SBO_1880 or SBO_3027 or SBO_2586 or SBO_4455 or SBO_2696

34. murein D,D-endopeptidase (murein4px4p) (periplasm)
   H2O + two disacharide linked murein units, tetrapeptide corsslinked tetrapeptide (A2pm->D-ala) (middle of chain) -> two linked disacharide tetrapeptide murein units (uncrosslinked, middle of chain)  (periplasm)
   Genes: SBO_3200 or SBO_2365 or SBO_1010

35. murein lytic transglycosylase (murein4p4p) (periplasm)
   two linked disacharide tetrapeptide murein units (uncrosslinked, middle of chain) -> 2 N-Acetyl-D-glucosamine(anhydrous)N-Acetylmuramyl-tetrapeptide  (periplasm)
   Genes: SBO_2586 or SBO_3027 or SBO_4455 or SBO_2696 or SBO_2817 or SBO_1880

36. murein L,D-endopeptidase (murein3px3p) (periplasm)
   two disacharide linked murein units, tripeptide crosslinked tripeptide (A2pm->A2pm) (middle of chain) + H2O -> two linked disacharide tripeptide murein units (uncrosslinked, middle of chain)  (periplasm)

37. murein lytic transglycosylase (murein3p3p) (periplasm)
   two linked disacharide tripeptide murein units (uncrosslinked, middle of chain) -> 2 N-Acetyl-D-glucosamine(anhydrous)N-Acetylmuramyl-tripeptide  (periplasm)
   Genes: SBO_1880 or SBO_3027 or SBO_2586 or SBO_4455 or SBO_2696 or SBO_2817

38. murein L,D-endopeptidase (murein5px3p) (periplasm)
   two disacharide linked murein units, pentapeptide corsslinked tripeptide (A2pm->A2pm) (middle of chain) + H2O -> two linked disacharide pentapeptide and tripeptide murein units (uncrosslinked, middle of chain)  (periplasm)

Genes: SBO_1733, SBO_1823, SBO_1822, SBO_1821, SBO_1820, SBO_1879, SBO_1824, SBO_1942, SBO_0099, SBO_2460, SBO_2707, SBO_4287, SBO_1954, SBO_0327, SBO_1569, SBO_1745, SBO_1494, SBO_1744, SBO_0243, SBO_3200, SBO_2365, SBO_1010, SBO_2586, SBO_3027, SBO_4455, SBO_2696, SBO_2817, SBO_1880, SBO_4213

Subsystem: Murein Recycling